A KEGG organism pathway
Organism: Rhodopseudomonas palustris BisA53 (Prokaryotes > Bacteria > Alphaproteobacteria > Rhodopseudomonas)
Derived from the reference map by orthology, which does not show that the pathway is active here.

Reaction sequence 1 (genes listed for only part of it)
1. UDP-N-acetyl-alpha-D-glucosamine => UDP-3-O-(3-hydroxytetradecanoyl)-N-acetylglucosamine. (3R)-3-Hydroxytetradecanoyl-[acyl-carrier protein] + UDP-N-acetyl-alpha-D-glucosamine <=> Acyl-carrier protein + UDP-3-O-(3-hydroxytetradecanoyl)-N-acetylglucosamine (R04567, EC 2.3.1.129). Catalysed by UDP-N-acetylglucosamine acyltransferase: RPE_2564.
2. UDP-3-O-(3-hydroxytetradecanoyl)-N-acetylglucosamine => UDP-3-O-(3-hydroxytetradecanoyl)-D-glucosamine. UDP-3-O-(3-hydroxytetradecanoyl)-N-acetylglucosamine + H2O <=> UDP-3-O-(3-hydroxytetradecanoyl)-D-glucosamine + Acetate (R04587, EC 3.5.1.108). Catalysed by UDP-3-O-[3-hydroxymyristoyl] N-acetylglucosamine deacetylase: RPE_2117.
3. UDP-3-O-(3-hydroxytetradecanoyl)-D-glucosamine => UDP-2,3-bis(3-hydroxytetradecanoyl)glucosamine. UDP-3-O-(3-hydroxytetradecanoyl)-D-glucosamine + (3R)-3-Hydroxytetradecanoyl-[acyl-carrier protein] <=> UDP-2,3-bis(3-hydroxytetradecanoyl)glucosamine + Acyl-carrier protein (R04550, EC 2.3.1.191). Catalysed by UDP-3-O-[3-hydroxymyristoyl] glucosamine N-acyltransferase: RPE_2562, RPE_2588.
4. UDP-2,3-bis(3-hydroxytetradecanoyl)glucosamine => Lipid X. UDP-2,3-bis(3-hydroxytetradecanoyl)glucosamine + H2O <=> UMP + Lipid X (R04549, EC 3.6.1.54). Catalysed by UDP-2,3-diacylglucosamine hydrolase: RPE_2565.
5. UDP-2,3-bis(3-hydroxytetradecanoyl)glucosamine + Lipid X => Lipid A disaccharide. UDP-2,3-bis(3-hydroxytetradecanoyl)glucosamine + Lipid X <=> UDP + Lipid A disaccharide (R04606, EC 2.4.1.182). Catalysed by lipid-A-disaccharide synthase: RPE_2566.
6. Lipid A disaccharide => 2,3,2'3'-Tetrakis(3-hydroxytetradecanoyl)-D-glucosaminyl-1,6-beta-D-glucosamine 1,4'-bisphosphate. ATP + Lipid A disaccharide <=> ADP + 2,3,2'3'-Tetrakis(3-hydroxytetradecanoyl)-D-glucosaminyl-1,6-beta-D-glucosamine 1,4'-bisphosphate (R04657, EC 2.7.1.130). Catalysed by tetraacyldisaccharide 4'-kinase: RPE_0881.
7. 2,3,2'3'-Tetrakis(3-hydroxytetradecanoyl)-D-glucosaminyl-1,6-beta-D-glucosamine 1,4'-bisphosphate => 3-Deoxy-D-manno-octulosonyl-lipid IV(A). 2,3,2'3'-Tetrakis(3-hydroxytetradecanoyl)-D-glucosaminyl-1,6-beta-D-glucosamine 1,4'-bisphosphate + CMP-3-deoxy-D-manno-octulosonate <=> 3-Deoxy-D-manno-octulosonyl-lipid IV(A) + CMP (R04658, EC 2.4.99.12). Catalysed by 3-deoxy-D-manno-octulosonic-acid transferase: RPE_0880.
8. 3-Deoxy-D-manno-octulosonyl-lipid IV(A) => KDO2-lipid IVA. 3-Deoxy-D-manno-octulosonyl-lipid IV(A) + CMP-3-deoxy-D-manno-octulosonate <=> KDO2-lipid IVA + CMP (R05074, EC 2.4.99.13). Catalysed by 3-deoxy-D-manno-octulosonic-acid transferase: RPE_0880.
9. KDO2-lipid IVA => Lauroyl-KDO2-lipid IV(A). Dodecanoyl-[acyl-carrier protein] + KDO2-lipid IVA <=> Lauroyl-KDO2-lipid IV(A) + Acyl-carrier protein (R05146, EC 2.3.1.241). Catalysed by Kdo2-lipid IVA lauroyltransferase/acyltransferase: RPE_2018.
10. Lauroyl-KDO2-lipid IV(A) => KDO2-lipid A. Reaction R05075. No gene is listed for this step.

Further reactions
  Octadecanoyl-[acyl-carrier protein] + H. pylori KDO2-lipid IVA <=> Stearoyl-KDO2-lipid IVA + Acyl-carrier protein (R12193, EC 2.3.1.-). Catalysed by Kdo2-lipid IVA lauroyltransferase/acyltransferase: RPE_2018.
  3-Deoxy-D-manno-octulosonyl-lipid IV(A) + CMP-3-deoxy-D-manno-octulosonate <=> Di[3-deoxy-D-manno-octulosonyl]-lipid IV(A) + CMP (R06285, EC 2.4.99.13). Catalysed by 3-deoxy-D-manno-octulosonic-acid transferase: RPE_0880.

Other genes on the map
  RPE_1449: lipopolysaccharide heptosyltransferase I [K02841; EC 2.4.99.23]
  RPE_1451: lipopolysaccharide heptosyltransferase II [K02843; EC 2.4.99.24]
  RPE_4329: glycosyl transferase, group 1 [K02844; EC 2.4.1.-]

The pathway described above: Lipopolysaccharide biosynthesis - Rhodopseudomonas palustris BisA53
KEGG pathway rpe00540
Class: Metabolism > Glycan biosynthesis and metabolism
